Fructose and mannose metabolism in Gardnerella vaginalis
Subsystem of 2702.152 (emmamglass/bacterialvaginosis_interactions), a genome-scale metabolic model of Gardnerella vaginalis. It holds 8 reactions and 8 genes.
The model file names no subsystems; reactions are grouped by the subsystem or pathway that their identifiers have in BiGG, VMH, KEGG or MetaCyc, so a group may be only a fragment of its pathway.
Identifiers like gvg:HMPREF0421_20694 are KEGG genes, often of other species, which seem to stand in for this genome's matching genes.

1. L-fucose:NAD+ 1-oxidoreductase (rxn14044_c), EC 1.1.1.122
   NAD + L-Fucose <-> L-Fucono-1,5-lactone + NADH + H+  (cytosol)
   Genes: gvg:HMPREF0421_20694

2. L-Fuconate hydro-lyase (rxn02617_c), EC 4.2.1.68
   L-Fuconate -> 2-Dehydro-3-deoxy-L-fuconate + H2O  (cytosol)
   Genes: gvh:HMPREF9231_0870

3. L-Fuculose-1-Phosphate Lactaldehyde-Lyase (rxn31851_c), EC 4.1.2.17
   L-Fuculose1-phosphate <-> L-Lactaldehyde + Glycerone-phosphate  (cytosol)
   Genes: rpne:NCTC8284_00979

4. D-Fructose 1-phosphate D-glyceraldehyde-3-phosphate-lyase (rxn38459_c), EC 4.1.2.13
   D-fructose-1-phosphate <-> D-Glyceraldehyde + Glycerone-phosphate  (cytosol)
   Genes: gvg:HMPREF0421_20056

5. D-Mannose 6-phosphate 1,6-phosphomutase (rxn32754_c), EC 5.4.2.8
   D-Mannose1-phosphate <-> D-mannose-6-phosphate  (cytosol)
   Genes: hea:HL652_03140

6. Mannose-1-Phosphate Guanylyltransferase (rxn33633_c), EC 2.7.7.13
   GTP + D-Mannose1-phosphate -> GDP-mannose + PPi  (cytosol)
   Genes: ful:C4N20_04100

7. alpha-D-Glucose aldose-ketose-isomerase (rxn32387_c), EC 5.3.1.5
   ALPHA-D-GLUCOSE <-> D-Fructose  (cytosol)
   Genes: bad:BAD_0422

8. ATP:D-fructose 6-phosphotransferase (rxn32658_c), EC 2.7.1.1, 2.7.1.4
   ATP + D-Fructose <-> ADP + H+ + 6-O-phosphonato-beta-D-fructofuranose  (cytosol)
   Genes: gvh:HMPREF9231_0350